One subsystem of B_bin.2 (SizheQiu/OralMicroIX), a genome-scale metabolic model of an organism or community that the file does not name: 4 reactions and 4 genes.
The model file names no subsystems; reactions are grouped by the subsystem or pathway that their identifiers have in BiGG, VMH, KEGG or MetaCyc, so a group may be only a fragment of its pathway.

- ATP [cytosol] + Calcium [extracellular space] + H2O [cytosol] -> ADP [cytosol] + Calcium [cytosol] + H+ [cytosol] + Phosphate [cytosol]. Calcium transport via ABC system (EC 3.6.3.8), encoded by k141_3627399_length_10534_cov_8_0000_1.
- H+ + Nicotinamide adenine dinucleotide phosphate - reduced + Oxidized thioredoxin -> Nicotinamide adenine dinucleotide phosphate + Reduced thioredoxin in the cytosol. Thioredoxin reductase (NADPH) (EC 1.6.4.5, 1.8.1.9), encoded by k141_2484727_length_29954_cov_9_9571_11 or k141_2716643_length_20492_cov_11_0000_4.
- 2 H+ [cytosol] + Menaquinol 8 [cytosol] + 0.5 O2 [cytosol] -> H2O [cytosol] + 2 H+ [periplasm] + Menaquinone 8 [cytosol]. Cytochrome oxidase bd (menaquinol-8: 2 protons) (periplasm), encoded by k141_3463107_length_31274_cov_9_0000_19.
- L-Lactate + Menaquinone 8 -> Menaquinol 8 + Pyruvate in the cytosol. L-Lactate dehydrogenase (menaquinone) (EC 1.1.2.3), no gene assigned.

Subsystem: Oxidative Phosphorylation